Folate metabolism in Leuconostoc mesenteroides
Subsystem of Leuconostoc_mesenteroides_subsp_cremoris_ATCC_19254 (opencobra/cobratoolbox), a genome-scale metabolic model of Leuconostoc mesenteroides. It holds 12 reactions and 8 genes.

1. 4-amino-4-deoxychorismate synthase, EC 2.6.1.85
   chorismate + L-glutamine → L-glutamate(1-) + 4-amino-4-deoxychorismate  (cytosol)
   Genes: 586220.3.peg.514

2. dihydrofolate synthase, EC 6.3.2.12, 6.3.2.17
   ATP + L-glutamate(1-) + Dihydropteroate → H+ + phosphate + ADP + 7,8-Dihydrofolate  (cytosol)
   Genes: 586220.3.peg.759 or 586220.3.peg.963

3. dihydrofolate reductase
   NADP+ + 7,8-Dihydrofolate ⇌ NADPH + Folate  (cytosol)
   Genes: 586220.3.peg.941

4. dihydrofolate reductase, EC 1.5.1.3
   H+ + NADPH + 7,8-Dihydrofolate ⇌ NADP+ + 5,6,7,8-Tetrahydrofolate  (cytosol)
   Genes: 586220.3.peg.941

5. TetrahydrofolateL-glutamate gamma-ligase (ADP-forming), EC 6.3.2.17
   ATP + L-glutamate(1-) + 5,6,7,8-Tetrahydrofolate → H+ + phosphate + ADP + Tetrahydrofolyl-[Glu](2)  (cytosol)
   Genes: 586220.3.peg.759 or 586220.3.peg.963

6. Formate-tetrahydrofolate ligase
   ATP + 5,6,7,8-Tetrahydrofolate + Formate → phosphate + ADP + 10-Formyltetrahydrofolate  (cytosol)
   Genes: 586220.3.peg.996

7. folylpolyglutamate synthetase (10fthf)
   ATP + 4 L-glutamate(1-) + 10-Formyltetrahydrofolate → H+ + 3 H2O + phosphate + ADP + 10-formyltetrahydrofolate-[Glu](5)  (cytosol)
   Genes: 586220.3.peg.759 or 586220.3.peg.963

8. methenyltetrahydrofolate cyclohydrolase, EC 1.5.1.15, 3.5.4.9
   H2O + 5,10-Methenyltetrahydrofolate ⇌ H+ + 10-Formyltetrahydrofolate  (cytosol)
   Genes: 586220.3.peg.755 or 586220.3.peg.996

9. 5-formethyltetrahydrofolate cyclo-ligase, EC 6.3.3.2
   ATP + 5-formyltetrahydrofolate(2-) → phosphate + ADP + 5,10-Methenyltetrahydrofolate  (cytosol)
   Genes: 586220.3.peg.908

10. methylenetetrahydrofolate dehydrogenase (NADP), EC 1.5.1.5
   NADP+ + 5,10-Methylenetetrahydrofolate ⇌ NADPH + 5,10-Methenyltetrahydrofolate  (cytosol)
   Genes: 586220.3.peg.755

11. methylenetetrahydrofolate reductase NADPH2
   NADP+ + 5-Methyltetrahydrofolate ⇌ 2 H+ + NADPH + 5,10-Methylenetetrahydrofolate  (cytosol)
   Genes: 586220.3.peg.1382

12. 5-methyltetrahydrofolate:NAD+ oxidoreductase One carbon pool by folate / Methane metabolism EC:1.5.1.20
   NAD+ + 5-Methyltetrahydrofolate ⇌ 2 H+ + NADH + 5,10-Methylenetetrahydrofolate  (cytosol)
   Genes: 586220.3.peg.1382